# Biosynthesis of secondary metabolites - Prionailurus bengalensis (leopard cat) (part 2 of 3)
KEGG pathway pbg01110
Organism: Prionailurus bengalensis (leopard cat) (Eukaryotes > Animals > Mammals > Carnivora)
Genes are placed on KEGG's reference pathway by orthology. The organism may not use every step.

## Further reactions
- Pyruvate <=> Acetyl-CoA. Pyruvate + CoA + NAD+ <=> Acetyl-CoA + CO2 + NADH + H+ (R00209, EC 1.2.1.104). Catalysed by pyruvate dehydrogenase E1 component subunit alpha: PDHA1 (122477645), PDHA2 (122478409); pyruvate dehydrogenase E1 component subunit beta: PDHB (122487371); dihydrolipoyl dehydrogenase: DLD; pyruvate dehydrogenase E2 component (dihydrolipoyllysine-residue acetyltransferase): DLAT (122482952).
- Oxaloacetate <=> Phosphoenolpyruvate. GTP + Oxaloacetate <=> GDP + Phosphoenolpyruvate + CO2 (R00431, EC 4.1.1.32). Catalysed by phosphoenolpyruvate carboxykinase (GTP): PCK1 (122467231), PCK2 (122468920).
- Oxaloacetate <=> Phosphoenolpyruvate. ITP + Oxaloacetate <=> IDP + Phosphoenolpyruvate + CO2 (R00726, EC 4.1.1.32). Catalysed by phosphoenolpyruvate carboxykinase (GTP): PCK1, PCK2.
- Sinapyl alcohol <=> Syringyl lignin (R03919, EC 1.11.1.7). Catalysed by peroxiredoxin 6: PRDX6 (122476042).
- 3,4-Dihydroxy-L-phenylalanine <=> Dopamine. 3,4-Dihydroxy-L-phenylalanine <=> Dopamine + CO2 (R02080, EC 4.1.1.28). Catalysed by aromatic-L-amino-acid/L-tryptophan decarboxylase: DDC.
- Dopamine <=> 3,4-Dihydroxyphenylacetaldehyde. Dopamine + H2O + Oxygen <=> 3,4-Dihydroxyphenylacetaldehyde + Ammonia + Hydrogen peroxide (R04300, EC 1.4.3.21, 1.4.3.4). Catalysed by monoamine oxidase: MAOA (122477722), MAOB (122477838); primary-amine oxidase: 122485627.
- L-Tyrosine <=> 3-(4-Hydroxyphenyl)pyruvate. L-Tyrosine + H2O + Oxygen <=> 3-(4-Hydroxyphenyl)pyruvate + Ammonia + Hydrogen peroxide (R00729, EC 1.4.3.2). Catalysed by L-amino-acid oxidase: 122479388, IL4I1 (122493838).
- L-Tyrosine <=> 3,4-Dihydroxy-L-phenylalanine. L-Tyrosine + Oxygen <=> 3,4-Dihydroxy-L-phenylalanine + H2O (R00731, EC 1.14.18.1). Catalysed by tyrosinase: TYR (122483228).
- L-Tyrosine <=> 3-(4-Hydroxyphenyl)pyruvate. L-Tyrosine + 2-Oxoglutarate <=> 3-(4-Hydroxyphenyl)pyruvate + L-Glutamate (R00734, EC 2.6.1.1, 2.6.1.5). Catalysed by tyrosine aminotransferase: TAT; aspartate aminotransferase, cytoplasmic: GOT1L1, GOT1; aspartate aminotransferase, mitochondrial: GOT2.
- L-Tyrosine <=> Tyramine. L-Tyrosine <=> Tyramine + CO2 (R00736, EC 4.1.1.28). Catalysed by aromatic-L-amino-acid/L-tryptophan decarboxylase: DDC.
- Tyramine <=> Dopamine. Tyramine + Oxygen + NADH + H+ <=> Dopamine + NAD+ + H2O (R02383, EC 1.14.18.1). Catalysed by tyrosinase: TYR.
- L-Tyrosine <=> 3,4-Dihydroxy-L-phenylalanine. L-Tyrosine + Tetrahydrobiopterin + Oxygen <=> 3,4-Dihydroxy-L-phenylalanine + 4a-Hydroxytetrahydrobiopterin (R07212, EC 1.14.16.2). Catalysed by tyrosine 3-monooxygenase: TH (122484125).
- Coniferyl alcohol <=> Guaiacyl lignin (R02596, EC 1.11.1.7). Catalysed by peroxiredoxin 6: PRDX6.
- 4-Coumaryl alcohol <=> p-Hydroxyphenyl lignin (R04007, EC 1.11.1.7). Catalysed by peroxiredoxin 6: PRDX6.
- Dimethylallyl diphosphate <=> tRNA containing 6-isopentenyladenosine. Dimethylallyl diphosphate + tRNA adenine <=> Diphosphate + tRNA containing 6-isopentenyladenosine (R01122, EC 2.5.1.75). Catalysed by tRNA dimethylallyltransferase: TRIT1 (122482140).
- Menaquinone <=> Menaquinol. Menaquinone + H+ + NADH <=> Menaquinol + NAD+ (R02964, EC 1.6.5.2). Catalysed by NAD(P)H dehydrogenase (quinone): NQO1 (122494402).
- Menaquinol <=> 2,3-Epoxymenaquinone. 2,3-Epoxymenaquinone + Gla protein + H2O <=> Menaquinol + Gla protein precursor + CO2 + Oxygen (R09991, EC 4.1.1.90). Catalysed by vitamin K-dependent gamma-carboxylase: GGCX (122497107).
- Menaquinone <=> 2,3-Epoxymenaquinone. 2,3-Epoxymenaquinone + Dithiothreitol <=> Menaquinone + Oxidized dithiothreitol + H2O (R09992, EC 1.17.4.4). Catalysed by vitamin-K-epoxide reductase (warfarin-sensitive): VKORC1L1 (122471386), VKORC1 (122471420).
- Phylloquinol <=> Phylloquinone. Phylloquinone + NADH + H+ <=> Phylloquinol + NAD+ (R03816, EC 1.6.5.2). Catalysed by NAD(P)H dehydrogenase (quinone): NQO1.
- Phylloquinone <=> Vitamin K1 epoxide. Phylloquinone + Oxidized dithiothreitol + H2O <=> Vitamin K1 epoxide + Dithiothreitol (R03511, EC 1.17.4.4). Catalysed by vitamin-K-epoxide reductase (warfarin-sensitive): VKORC1L1, VKORC1.
- Phylloquinol <=> Vitamin K1 epoxide. Gla protein + Vitamin K1 epoxide + H2O <=> Gla protein precursor + Phylloquinol + CO2 + Oxygen (R05144, EC 4.1.1.90). Catalysed by vitamin K-dependent gamma-carboxylase: GGCX.
- L-Histidine <=> Histamine. L-Histidine <=> Histamine + CO2 (R01167, EC 4.1.1.22). Catalysed by histidine decarboxylase: HDC (122468659).
- 2-Oxoglutarate <=> Succinyl-CoA. 2-Oxoglutarate + CoA + NAD+ <=> Succinyl-CoA + CO2 + NADH + H+ (R08549, EC 1.2.1.105). Catalysed by 2-oxoglutarate dehydrogenase E1 component: OGDH (122487636), OGDHL (122492974); dihydrolipoyl dehydrogenase: DLD; 2-oxoglutarate dehydrogenase E2 component (dihydrolipoamide succinyltransferase): DLST (122469335).
- L-Glutamate <=> L-Glutamyl 5-phosphate. ATP + L-Glutamate <=> ADP + L-Glutamyl 5-phosphate (R00239, EC 2.7.2.11). Catalysed by delta-1-pyrroline-5-carboxylate synthetase: ALDH18A1 (122493061).
- L-Glutamate <=> N-Acetyl-L-glutamate. Acetyl-CoA + L-Glutamate <=> CoA + N-Acetyl-L-glutamate (R00259, EC 2.3.1.1). Catalysed by N-acetylglutamate synthase: NAGS (122485665).
- Uroporphyrinogen I <=> Coproporphyrinogen I. Uroporphyrinogen I <=> Coproporphyrinogen I + 4 CO2 (R04972, EC 4.1.1.37). Catalysed by uroporphyrinogen decarboxylase: UROD.
- Coproporphyrinogen III <=> Coproporphyrin III. Coproporphyrinogen III + 3 Oxygen <=> Coproporphyrin III + 3 Hydrogen peroxide (R04178, EC 1.3.3.15). Catalysed by protoporphyrinogen/coproporphyrinogen III oxidase: PPOX.
- Heme <=> Biliverdin. Heme + 3 [Reduced NADPH---hemoprotein reductase] + 3 Oxygen <=> Biliverdin + CO + Fe2+ + 3 [Oxidized NADPH---hemoprotein reductase] + 3 H2O (R00311, EC 1.14.14.18). Catalysed by heme oxygenase 1: HMOX1 (122473294); heme oxygenase 2: HMOX2 (122471723).
- Heme <=> Heme O. Heme + H2O + trans,trans-Farnesyl diphosphate <=> Heme O + Diphosphate (R07411, EC 2.5.1.141). Catalysed by heme o synthase: 122484980.
- Heme O <=> Heme A. Heme O + H2O + 2 Acceptor <=> Heme A + 2 Reduced acceptor (R07412, EC 1.17.99.9). Catalysed by heme a synthase: COX15 (122493125).
- 3-Phospho-D-glycerate <=> 3-Phospho-D-glyceroyl phosphate. ATP + 3-Phospho-D-glycerate <=> ADP + 3-Phospho-D-glyceroyl phosphate (R01512, EC 2.7.2.3). Catalysed by phosphoglycerate kinase: PGK1 (122477523), PGK2 (122490620).
- 3-Phospho-D-glycerate <=> 3-Phosphonooxypyruvate. 3-Phospho-D-glycerate + NAD+ <=> 3-Phosphonooxypyruvate + NADH + H+ (R01513, EC 1.1.1.95). Catalysed by D-3-phosphoglycerate dehydrogenase / 2-oxoglutarate reductase: PHGDH (122481025).
- L-Serine <=> Pyruvate. L-Serine <=> Pyruvate + Ammonia (R00220, EC 4.3.1.17, 4.3.1.19). Catalysed by L-serine/L-threonine ammonia-lyase: SDS (122470255), SDSL (122470256).
- L-Serine <=> O-Phospho-L-serine. O-Phospho-L-serine + H2O <=> L-Serine + Orthophosphate (R00582, EC 3.1.3.3). Catalysed by phosphoserine phosphatase: PSPH (122471394).
- O-Phospho-L-serine <=> 3-Phosphonooxypyruvate. O-Phospho-L-serine + 2-Oxoglutarate <=> 3-Phosphonooxypyruvate + L-Glutamate (R04173, EC 2.6.1.52). Catalysed by phosphoserine aminotransferase: PSAT1 (122474972).
- L-Serine <=> L-Cysteine. L-Serine + Hydrogen sulfide <=> L-Cysteine + H2O (R00891, EC 4.2.1.22). Catalysed by cystathionine beta-synthase: CBS (122491128).
- L-Serine <=> L-Cystathionine. L-Serine + L-Homocysteine <=> L-Cystathionine + H2O (R01290, EC 4.2.1.22). Catalysed by cystathionine beta-synthase: CBS.
- L-Cystathionine <=> L-Cysteine. L-Cystathionine + H2O <=> L-Cysteine + Ammonia + 2-Oxobutanoate (R01001, EC 4.4.1.1). Catalysed by cystathionine gamma-lyase: CTH (122480632).
- L-Cystathionine <=> L-Homocysteine. L-Cystathionine + H2O <=> L-Homocysteine + Ammonia + Pyruvate (R01286, EC 4.4.1.13). Catalysed by kynurenine---oxoglutarate transaminase / cysteine-S-conjugate beta-lyase / glutamine---phenylpyruvate transaminase: KYAT1 (122474852), KYAT3 (122480743).
- L-Homocysteine <=> L-Methionine. 5-Methyltetrahydrofolate + L-Homocysteine <=> Tetrahydrofolate + L-Methionine (R00946, EC 2.1.1.13). Catalysed by 5-methyltetrahydrofolate--homocysteine methyltransferase: MTR (122492695).
- 2-Oxo-5-methylthiopentanoic acid <=> Homomethionine. 2-Oxo-5-methylthiopentanoic acid + L-Amino acid <=> Homomethionine + 2-Oxo acid (R08622, EC 2.6.1.-). Catalysed by branched-chain amino acid aminotransferase: BCAT1, BCAT2.
- L-Homocysteine <=> L-Methionine. Betaine + L-Homocysteine <=> N,N-Dimethylglycine + L-Methionine (R02821, EC 2.1.1.5). Catalysed by betaine-homocysteine S-methyltransferase: 122490207.
- L-Homocysteine <=> L-Methionine. S-Methyl-L-methionine + L-Homocysteine <=> 2 L-Methionine (R11063, EC 2.1.1.10). Catalysed by homocysteine S-methyltransferase: 122490197.
- D-Glycerate <=> 2-Phospho-D-glycerate. D-Glycerate + ATP <=> 2-Phospho-D-glycerate + ADP (R08572, EC 2.7.1.165). Catalysed by glycerate 2-kinase: GLYCTK (122487306).
- 2-Phospho-D-glycerate <=> Phosphoenolpyruvate. 2-Phospho-D-glycerate <=> Phosphoenolpyruvate + H2O (R00658, EC 4.2.1.11). Catalysed by enolase 1/2/3: ENO2 (122472388), ENO1 (122479901), ENO3 (122484811); enolase 4: ENO4 (122493291).
- 2-Phospho-D-glycerate <=> 3-Phospho-D-glycerate (R01518, EC 5.4.2.11). Catalysed by 2,3-bisphosphoglycerate-dependent phosphoglycerate mutase: 122470605, 122476955, PGAM2 (122487622), 122488125, PGAM1 (122493085); bisphosphoglycerate/phosphoglycerate mutase: BPGM (122488305).
- Ammonia <=> L-Glutamine. L-Glutamine + H2O <=> L-Glutamate + Ammonia (R00256, EC 3.5.1.2, 6.3.5.5). Catalysed by glutaminase: GLS2 (122473774), GLS (122481578); carbamoyl-phosphate synthase / aspartate carbamoyltransferase / dihydroorotase: CAD.
- L-Proline <=> (S)-1-Pyrroline-5-carboxylate. L-Proline + NAD+ <=> (S)-1-Pyrroline-5-carboxylate + NADH + H+ (R01248, EC 1.5.1.2). Catalysed by pyrroline-5-carboxylate reductase: PYCR2 (122475655), PYCR1 (122485964), PYCR3 (122495898).
- L-Proline <=> (S)-1-Pyrroline-5-carboxylate. L-Proline + NADP+ <=> (S)-1-Pyrroline-5-carboxylate + NADPH + H+ (R01251, EC 1.5.1.2). Catalysed by pyrroline-5-carboxylate reductase: PYCR2, PYCR1, PYCR3.
- L-Proline <=> (S)-1-Pyrroline-5-carboxylate. L-Proline + Quinone <=> (S)-1-Pyrroline-5-carboxylate + Hydroquinone (R01253, EC 1.5.5.2). Catalysed by proline dehydrogenase: 122471010.
- ATP + Glycerol <=> ADP + sn-Glycerol 3-phosphate (R00847, EC 2.7.1.30). Catalysed by glycerol kinase: GK2 (122468227), GK (122477686), 122489772.
- ATP + Glycerone <=> ADP + Glycerone phosphate (R01011, EC 2.7.1.29). Catalysed by triose/dihydroxyacetone kinase / FAD-AMP lyase (cyclizing): TKFC (122483850).
- ADP <=> ATP. ATP + H2O <=> ADP + Orthophosphate (R00086, EC 3.6.1.15, 3.6.1.5, 3.6.1.-). Catalysed by adenosinetriphosphatase: ENTPD2 (122475116); apyrase: ENTPD8 (122475464), ENTPD3 (122492125), ENTPD1 (122493064); nucleoside-triphosphatase: 122489689, NTPCR (122492736).
- ATP + 1-Acylglycerol <=> ADP + 1-Acyl-sn-glycerol 3-phosphate (R02757, EC 2.7.1.94). Catalysed by acylglycerol kinase: AGK (122488413).
- Links 1-Acylglycerol and Glycerol. 1-Acylglycerol + H2O <=> Glycerol + Fatty acid (R01351, EC 3.1.1.23). Catalysed by acylglycerol lipase: MGLL (122487594); abhydrolase domain-containing protein 16A: ABHD16A (122478283).
- Links Glycerol and D-Glyceraldehyde. Glycerol + NAD+ <=> D-Glyceraldehyde + NADH + H+ (R01036, EC 1.1.1.21). Catalysed by aldehyde reductase: AKR1B1 (122488304).
- Links D-Glyceraldehyde and D-Glycerate. D-Glyceraldehyde + NAD+ + H2O <=> D-Glycerate + NADH + H+ (R01752, EC 1.2.1.3). Catalysed by aldehyde dehydrogenase (NAD+): ALDH2, ALDH1B1, ALDH3A2, ALDH16A1; aldehyde dehydrogenase family 9 member A1: ALDH9A1; aldehyde dehydrogenase family 7 member A1: ALDH7A1.
- Links Glycerol and Triacylglycerol. Glycerol + Fatty acid <=> Triacylglycerol (R01350, EC 3.1.1.34). Catalysed by lipoprotein lipase: LPL (122472697).
- Links Triacylglycerol and 1,2-Diacyl-sn-glycerol. Triacylglycerol + H2O <=> 1,2-Diacyl-sn-glycerol + Fatty acid (R02250, EC 3.1.1.3). Catalysed by bile salt-stimulated lipase: CEL (122474950); patatin-like phospholipase domain-containing protein 3: PNPLA3 (122472875); pancreatic triacylglycerol lipase: PNLIP (122493286); pancreatic lipase-related protein 1: PNLIPRP1 (122493284); pancreatic lipase-related protein 2: 122493287; pancreatic lipase-related protein 3: PNLIPRP3 (122493283); gastric triacylglycerol lipase: LIPF (122493442); patatin-like phospholipase domain-containing protein 2: PNPLA2 (122484151); hepatic triacylglycerol lipase: LIPC (122468585); endothelial lipase: LIPG (122470760).
- 1,2-Diacyl-sn-glycerol <=> Phosphatidate. Phosphatidate + H2O <=> 1,2-Diacyl-sn-glycerol + Orthophosphate (R02239, EC 3.1.3.4). Catalysed by phospholipid phosphatase: PLPP3 (122480558), PLPP2 (122486596), PLPP1 (122488962); phosphatidate phosphatase LPIN: LPIN2 (122470597), LPIN3 (122496265), LPIN1 (122497459); diacylglycerol diphosphate phosphatase / phosphatidate phosphatase: PLPP5 (122473512), PLPP4 (122493317).
- Phosphatidylserine <=> Phosphatidylethanolamine. Phosphatidylserine <=> Phosphatidylethanolamine + CO2 (R02055, EC 4.1.1.65). Catalysed by phosphatidylserine decarboxylase: PISD (122470954).
- Phosphatidylethanolamine <=> Phosphatidate. Phosphatidylethanolamine + H2O <=> Ethanolamine + Phosphatidate (R02051, EC 3.1.4.4). Catalysed by phospholipase D1/2: PLD2 (122484822), PLD1 (122491729); phospholipase D3/4: PLD4 (122469597), PLD3 (122494043).
- Phosphatidate <=> CDP-diacylglycerol. CTP + Phosphatidate <=> Diphosphate + CDP-diacylglycerol (R01799, EC 2.7.7.41). Catalysed by phosphatidate cytidylyltransferase: CDS1 (122478700), CDS2 (122496534).
- Phosphatidylcholine <=> Phosphatidate. Phosphatidylcholine + H2O <=> Phosphatidate + Choline (R01310, EC 3.1.4.4). Catalysed by phospholipase D1/2: PLD2, PLD1; phospholipase D3/4: PLD4, PLD3.
- Phosphatidate <=> 1-Acyl-sn-glycerol 3-phosphate. Phosphatidate + CoA <=> 1-Acyl-sn-glycerol 3-phosphate + Acyl-CoA (R02241, EC 2.3.1.51). Catalysed by lysophosphatidate acyltransferase: AGPAT2 (122475070), AGPAT1 (122478244); lysocardiolipin and lysophospholipid acyltransferase: LCLAT1 (122497287); lysophospholipid acyltransferase 1/2: MBOAT1 (122489189), MBOAT2 (122497490); lysophosphatidic acid acyltransferase / lysophosphatidylinositol acyltransferase: AGPAT4 (122490158), AGPAT3 (122491114); lysophosphatidiate acyltransferase: AGPAT5 (122470194).
- 1,2-Diacyl-sn-glycerol <=> Phosphatidate. ATP + 1,2-Diacyl-sn-glycerol <=> ADP + Phosphatidate (R02240, EC 2.7.1.107). Catalysed by diacylglycerol kinase (ATP): DGKA (122473732), DGKK (122477336), DGKQ (122479160), DGKD (122481928), DGKH (122483065), DGKZ (122483753), DGKE (122485345), DGKB (122487945), DGKI (122488367), DGKG (122491639).
- Links Triacylglycerol and 1,2-Diacyl-sn-glycerol. Triacylglycerol + CoA <=> 1,2-Diacyl-sn-glycerol + Acyl-CoA (R02251, EC 2.3.1.20). Catalysed by diacylglycerol O-acyltransferase 1: DGAT1 (122495929); diacylglycerol O-acyltransferase 2: DGAT2 (122483320); 2-acylglycerol O-acyltransferase 3: MOGAT3 (122471318).
- Phosphatidylcholine <=> (9Z,12Z,15Z)-Octadecatrienoic acid. Phosphatidylcholine + H2O <=> 1-Acyl-sn-glycero-3-phosphocholine + (9Z,12Z,15Z)-Octadecatrienoic acid (R07859, EC 3.1.1.4). Catalysed by secretory phospholipase A2: PLA2G1B (122470300), PLA2G3 (122470967), 122471641, 122479555, PLA2G5 (122480028), PLA2G2D (122480029), PLA2G2F (122480030), PLA2G2C (122480031), PLA2G12B (122492878); phospholipase B1, membrane-associated: PLB1 (122497308); cytosolic phospholipase A2: PLA2G4F (122467661), PLA2G4E (122467662), PLA2G4D (122468029), 122468734, PLA2G4A (122476393); calcium-independent phospholipase A2: PLA2G6 (122472747); HRAS-like suppressor 3: PLAAT3 (122483926).
- Phosphatidylcholine <=> (9Z,12Z,15Z)-Octadecatrienoic acid. Phosphatidylcholine + H2O <=> 2-Acyl-sn-glycero-3-phosphocholine + (9Z,12Z,15Z)-Octadecatrienoic acid (R07860, EC 3.1.1.32). Catalysed by HRAS-like suppressor 3: PLAAT3.
- Phosphatidylethanolamine <=> 1,2-Diacyl-sn-glycerol. Phosphatidylethanolamine + H2O <=> 1,2-Diacyl-sn-glycerol + Ethanolamine phosphate (R02052, EC 3.1.4.62). Catalysed by sphingomyelin synthase / ceramide phosphoethanolamine synthase / phosphatidylethanolamine phospholipase C: SGMS2 (122477697), SGMS1 (122492662); ceramide phosphoethanolamine synthase / phosphatidylethanolamine phospholipase C: SAMD8 (122493481).
- Phosphatidylethanolamine <=> Phosphatidyl-N-methylethanolamine. S-Adenosyl-L-methionine + Phosphatidylethanolamine <=> S-Adenosyl-L-homocysteine + Phosphatidyl-N-methylethanolamine (R02056, EC 2.1.1.17). Catalysed by phosphatidylethanolamine/phosphatidyl-N-methylethanolamine N-methyltransferase: PEMT (122485052).
- Phosphatidyl-N-methylethanolamine <=> Phosphatidyl-N-dimethylethanolamine. S-Adenosyl-L-methionine + Phosphatidyl-N-methylethanolamine <=> S-Adenosyl-L-homocysteine + Phosphatidyl-N-dimethylethanolamine (R03424, EC 2.1.1.71). Catalysed by phosphatidylethanolamine/phosphatidyl-N-methylethanolamine N-methyltransferase: PEMT.
- Phosphatidyl-N-dimethylethanolamine <=> Phosphatidylcholine. S-Adenosyl-L-methionine + Phosphatidyl-N-dimethylethanolamine <=> S-Adenosyl-L-homocysteine + Phosphatidylcholine (R01320, EC 2.1.1.71). Catalysed by phosphatidylethanolamine/phosphatidyl-N-methylethanolamine N-methyltransferase: PEMT.
- Phosphatidylethanolamine <=> 1,2-Diacyl-sn-glycerol. CDP-ethanolamine + 1,2-Diacyl-sn-glycerol <=> CMP + Phosphatidylethanolamine (R02057, EC 2.7.8.1). Catalysed by ethanolaminephosphotransferase: SELENOI (122497366); choline/ethanolamine phosphotransferase: CEPT1 (122480921).
- Phosphatidylserine <=> Phosphatidylethanolamine. Phosphatidylethanolamine + L-Serine <=> Phosphatidylserine + Ethanolamine (R07376, EC 2.7.8.29). Catalysed by phosphatidylserine synthase 2: PTDSS2 (122484177).
- ADP <=> ATP. ATP + NDP <=> ADP + Nucleoside triphosphate (R00331, EC 2.7.4.6). Catalysed by nucleoside-diphosphate kinase: NME3 (122471855), NME4 (122471930), NME7 (122476111), 122485361, 122485362, NME6 (122487220); adenylate/nucleoside-diphosphate kinase: AK9 (122489856).
- L-Ornithine <=> L-Glutamate 5-semialdehyde. L-Ornithine + 2-Oxoglutarate <=> L-Glutamate 5-semialdehyde + L-Glutamate (R00667, EC 2.6.1.13). Catalysed by ornithine--oxo-acid transaminase: OAT (122493351).
- L-Glutamate 5-semialdehyde <=> L-Glutamyl 5-phosphate. L-Glutamate 5-semialdehyde + Orthophosphate + NADP+ <=> L-Glutamyl 5-phosphate + NADPH + H+ (R03313, EC 1.2.1.41). Catalysed by delta-1-pyrroline-5-carboxylate synthetase: ALDH18A1.
- L-Ornithine <=> Putrescine. L-Ornithine <=> Putrescine + CO2 (R00670, EC 4.1.1.17). Catalysed by ornithine decarboxylase: 122479378, ODC1 (122497470).
- N-Methylputrescine <=> 1-Methylpyrrolinium. N-Methylputrescine + Oxygen + H+ <=> 1-Methylpyrrolinium + Hydrogen peroxide + Ammonia (R04027, EC 1.4.3.21). Catalysed by primary-amine oxidase: 122485627.
- S-Adenosylmethioninamine + Putrescine <=> Spermidine. S-Adenosylmethioninamine + Putrescine <=> 5'-Methylthioadenosine + Spermidine (R01920, EC 2.5.1.16). Catalysed by spermidine synthase: SRM (122479918).
- sn-Glycerol 3-phosphate <=> Glycerone phosphate. sn-Glycerol 3-phosphate + NAD+ <=> Glycerone phosphate + NADH + H+ (R00842, EC 1.1.1.8). Catalysed by glycerol-3-phosphate dehydrogenase (NAD+): GPD1 (122473379), GPD1L (122492084).
- sn-Glycerol 3-phosphate <=> Glycerone phosphate. sn-Glycerol 3-phosphate + FAD <=> Glycerone phosphate + FADH2 (R00848, EC 1.1.5.3). Catalysed by glycerol-3-phosphate dehydrogenase: GPD2 (122481349).
- sn-Glycerol 3-phosphate <=> 1-Acyl-sn-glycerol 3-phosphate. sn-Glycerol 3-phosphate + Acyl-CoA <=> 1-Acyl-sn-glycerol 3-phosphate + CoA (R00851, EC 2.3.1.15). Catalysed by glycerol-3-phosphate O-acyltransferase 1/2: GPAM (122493248), GPAT2 (122497209); glycerol-3-phosphate O-acyltransferase 3/4: GPAT4 (122473160), GPAT3 (122478702).
- D-Ribulose 5-phosphate <=> D-Xylulose 5-phosphate (R01529, EC 5.1.3.1). Catalysed by ribulose-phosphate 3-epimerase: RPE (122481719).
- 4-Hydroxy-3-polyprenylbenzoate <=> 3,4-Dihydroxy-5-polyprenylbenzoate. 4-Hydroxy-3-polyprenylbenzoate + 2 Reduced [2Fe-2S] ferredoxin + Oxygen + 2 H+ <=> 3,4-Dihydroxy-5-polyprenylbenzoate + 2 Oxidized [2Fe-2S] ferredoxin + H2O (R08770, EC 1.14.15.45). Catalysed by 4-hydroxy-3-polyprenylbenzoate 5-hydroxylase / 2-methoxy-6-polyprenylphenol 4-hydroxylase: COQ6 (122469310).
- 3,4-Dihydroxy-5-polyprenylbenzoate <=> 3-Methoxy-4-hydroxy-5-polyprenylbenzoate. 3,4-Dihydroxy-5-polyprenylbenzoate + S-Adenosyl-L-methionine <=> 3-Methoxy-4-hydroxy-5-polyprenylbenzoate + S-Adenosyl-L-homocysteine (R08771, EC 2.1.1.114). Catalysed by polyprenyldihydroxybenzoate methyltransferase / 3-demethylubiquinol 3-O-methyltransferase: COQ3 (122489795).
- 3-Methoxy-4-hydroxy-5-polyprenylbenzoate <=> 2-Polyprenyl-6-methoxyphenol. 3-Methoxy-4-hydroxy-5-polyprenylbenzoate <=> 2-Polyprenyl-6-methoxyphenol + CO2 (R08772, EC 4.1.1.130). Catalysed by 4-hydroxy-3-methoxy-5-polyprenylbenzoate decarboxylase: COQ4 (122474828).
- 2-Polyprenyl-6-methoxyphenol <=> 2-Polyprenyl-6-methoxy-1,4-benzoquinone. 2-Polyprenyl-6-methoxyphenol + Oxygen <=> 2-Polyprenyl-6-methoxy-1,4-benzoquinone + H2O (R08773, EC 1.14.13.-). Catalysed by 4-hydroxy-3-polyprenylbenzoate 5-hydroxylase / 2-methoxy-6-polyprenylphenol 4-hydroxylase: COQ6.
- 2-Polyprenyl-6-methoxy-1,4-benzoquinone <=> 2-Polyprenyl-3-methyl-6-methoxy-1,4-benzoquinone. 2-Polyprenyl-6-methoxy-1,4-benzoquinone + S-Adenosyl-L-methionine <=> 2-Polyprenyl-3-methyl-6-methoxy-1,4-benzoquinone + S-Adenosyl-L-homocysteine (R08774). Catalysed by 2-methoxy-6-polyprenyl-1,4-benzoquinol methylase: COQ5.
- 2-Polyprenyl-3-methyl-6-methoxy-1,4-benzoquinone <=> 2-Polyprenyl-3-methyl-5-hydroxy-6-methoxy-1,4-benzoquinone. 2-Polyprenyl-3-methyl-6-methoxy-1,4-benzoquinone + Reduced acceptor + Oxygen <=> 2-Polyprenyl-3-methyl-5-hydroxy-6-methoxy-1,4-benzoquinone + Acceptor + H2O (R08775, EC 1.14.13.-). Catalysed by 3-demethoxyubiquinol 3-hydroxylase: COQ7.
- 2-Polyprenyl-3-methyl-5-hydroxy-6-methoxy-1,4-benzoquinone <=> Ubiquinone. 2-Polyprenyl-3-methyl-5-hydroxy-6-methoxy-1,4-benzoquinone + S-Adenosyl-L-methionine <=> Ubiquinone + S-Adenosyl-L-homocysteine (R08781, EC 2.1.1.64). Catalysed by polyprenyldihydroxybenzoate methyltransferase / 3-demethylubiquinol 3-O-methyltransferase: COQ3.
- 2-Polyprenyl-3-methyl-6-methoxy-1,4-benzoquinone <=> 2-Polyprenyl-3-methyl-5-hydroxy-6-methoxy-1,4-benzoquinone. 2-Polyprenyl-3-methyl-6-methoxy-1,4-benzoquinone + NADH + Oxygen <=> 2-Polyprenyl-3-methyl-5-hydroxy-6-methoxy-1,4-benzoquinone + NAD+ + H2O (R13408, EC 1.14.13.253). Catalysed by 3-demethoxyubiquinone 3-hydroxylase (NADH): COQ7.
- D-Fructose 6-phosphate <=> D-Fructose 1,6-bisphosphate. ATP + D-Fructose 6-phosphate <=> ADP + D-Fructose 1,6-bisphosphate (R00756, EC 2.7.1.11). Catalysed by 6-phosphofructokinase 1: PFKP (122472248), PFKM (122473338), PFKL (122491108).
- D-Fructose 1,6-bisphosphate <=> Glycerone phosphate + D-Glyceraldehyde 3-phosphate (R01068, EC 4.1.2.13). Catalysed by fructose-bisphosphate aldolase, class I: ALDOA (122471490), ALDOB (122475260), ALDOC (122485165).
- D-Glyceraldehyde 3-phosphate <=> Glycerone phosphate (R01015, EC 5.3.1.1). Catalysed by triosephosphate isomerase (TIM): TPI1 (122472383).
- D-Glyceraldehyde 3-phosphate <=> 3-Phospho-D-glyceroyl phosphate. D-Glyceraldehyde 3-phosphate + Orthophosphate + NAD+ <=> 3-Phospho-D-glyceroyl phosphate + NADH + H+ (R01061, EC 1.2.1.12). Catalysed by glyceraldehyde 3-phosphate dehydrogenase (phosphorylating): 122467967, GAPDH (122472510), 122475660, 122479554, 122492609, 122493254, 122496005; glyceraldehyde-3-phosphate dehydrogenase (phosphorylating), spermatogenic: GAPDHS (122495014).
- D-Glyceraldehyde 3-phosphate + D-Fructose 6-phosphate <=> D-Erythrose 4-phosphate + D-Xylulose 5-phosphate. D-Fructose 6-phosphate + D-Glyceraldehyde 3-phosphate <=> D-Erythrose 4-phosphate + D-Xylulose 5-phosphate (R01067, EC 2.2.1.1). Catalysed by transketolase: TKTL2 (122474893), TKTL1 (122477254), TKT (122487328).
- D-Glyceraldehyde 3-phosphate + Sedoheptulose 7-phosphate <=> D-Xylulose 5-phosphate + D-Ribose 5-phosphate. Sedoheptulose 7-phosphate + D-Glyceraldehyde 3-phosphate <=> D-Ribose 5-phosphate + D-Xylulose 5-phosphate (R01641, EC 2.2.1.1). Catalysed by transketolase: TKTL2, TKTL1, TKT.
- D-Ribose 5-phosphate <=> 5-Phospho-alpha-D-ribose 1-diphosphate. ATP + D-Ribose 5-phosphate <=> AMP + 5-Phospho-alpha-D-ribose 1-diphosphate (R01049, EC 2.7.6.1). Catalysed by ribose-phosphate pyrophosphokinase: 122469977, PRPS2 (122477935), PRPS1 (122478026), PRPS1L1 (122486447).
- D-Ribose 5-phosphate <=> D-Ribulose 5-phosphate (R01056, EC 5.3.1.6). Catalysed by ribose 5-phosphate isomerase A: RPIA (122497152).
- D-Glyceraldehyde 3-phosphate + Sedoheptulose 7-phosphate <=> D-Erythrose 4-phosphate + D-Fructose 6-phosphate. Sedoheptulose 7-phosphate + D-Glyceraldehyde 3-phosphate <=> D-Erythrose 4-phosphate + D-Fructose 6-phosphate (R08575, EC 2.2.1.2). Catalysed by transaldolase: TALDO1 (122484162).
- D-Fructose 6-phosphate <=> D-Fructose 1,6-bisphosphate. D-Fructose 1,6-bisphosphate + H2O <=> D-Fructose 6-phosphate + Orthophosphate (R00762, EC 3.1.3.11). Catalysed by fructose-1,6-bisphosphatase I: FBP2 (122474359), FBP1 (122475277).
- L-2-Aminoadipate <=> 2-Oxoadipate. L-2-Aminoadipate + 2-Oxoglutarate <=> 2-Oxoadipate + L-Glutamate (R01939, EC 2.6.1.39). Catalysed by kynurenine/2-aminoadipate aminotransferase: AADAT (122474657).
- 2-Oxoadipate <=> Glutaryl-CoA. 2-Oxoadipate + CoA + NAD+ <=> Glutaryl-CoA + CO2 + NADH + H+ (R01933, EC 1.2.1.-). Catalysed by dihydrolipoyl dehydrogenase: DLD; 2-oxoglutarate dehydrogenase E2 component (dihydrolipoamide succinyltransferase): DLST; 2-oxoadipate dehydrogenase E1 component: DHTKD1 (122473897).
